Organism: Saccharomyces cerevisiae
Category: Metabolite Pathway / Metabolic

Summary
The biosynthesis of cardiolipin (CL) begins in the endoplasmic reticulum. Glycerone phosphate interacts with an NADPH resulting in the release of NADP and glycerol 3-phosphate. Glycerol 3-phosphate reacts with glycerol-3-phosphate O-acyltransferase resulting in the release of 1-acyl-sn-glycerol 3-phosphate (lysophosphatidic acid or LysoPA). The resulting compound reacts with an acyl-CoA via lysophosphatidate acyltransferase, resulting in the release of a phosphatidic acid (PA or 1,2-diacyl-sn-glycerol 3-phosphate). Phosphatidic acid is transported to the mitochondrial outer membrane. Once in, it gets transported into the mitochondrial inner membrane. The phosphatidic acid reacts with cytidine triphosphate through a phosphatidate cytidyltransferase resulting in the release of a CDP-diacylglycerol (CDP-DG). The resulting compound reacts with a glycerol 3-phosphate through a CDP-diacylglycerol-glycerol-3-phosphate 3-phosphatidyltransferase resulting in the release of cytidine monophosphate and phosphatidylglycerophosphate (PGP). PGP reacts with phosphatidylglycerophosphatase GEP4 resulting in the release of phosphatidylglycerol (PG). PG reacts with a CDP-DG through a cardiolipin synthase resulting in the release of CL and cytidine monophosphate. Cardiolipin remodelling begins with the removal of an acyl chain to form 1-monolysocardiolipin (1-MLCL) via the lipase Cld1p. This is followed by the enzyme Taz1p transferring an acyl chain from a phospholipid (e.g. phosphatidylcholine) to reform cardiolipin.

Steps
1. Hydrogen Ion + Glycerone phosphate + NADPH => NADP + Glycerol 3-phosphate
2. (2E)-Hexadecenoyl-CoA + Glycerol 3-phosphate => Coenzyme A + 1-palmitoylglycerol 3-phosphate; enzyme: Glycerol-3-phosphate O-acyltransferase (GPT2, SCT1)
3. Palmityl-CoA + 1-palmitoylglycerol 3-phosphate => Coenzyme A + PA(10:0/15:0); enzyme: oleoyl-CoA: lysophosphatidate acyltransferase (LOA1, ALE1, TGL4, SLC1, TGL5)
4. Transport: PA(10:0/15:0) [Endoplasmic Reticulum] => PA(10:0/15:0) [Mitochondrial Outer Membrane]; transporter: ERMES COMPLEX (MMM1, MDM12, MDM10, MDM34)
5. Transport: PA(10:0/15:0) [Mitochondrial Outer Membrane] => PA(10:0/15:0) [Inner Membrane]; transporter: Ups1/Mdm35p heterodimer (UPS1, MDM35)
6. PA(10:0/15:0) + Cytidine triphosphate + Hydrogen Ion => CDP-DG(10:0/15:0) + Pyrophosphate; enzyme: Phosphatidate cytidylyltransferase (CDS1, TAM41); EC 2.7.7.41
7. CDP-DG(10:0/15:0) + Glycerol 3-phosphate => Cytidine monophosphate + PGP(16:0/16:0) + Hydrogen Ion; enzyme: CDP-diacylglycerol--glycerol-3-phosphate 3-phosphatidyltransferase (PGS1); EC 2.7.8.5
8. Water + PGP(16:0/16:0) => PG(16:0/16:0) + Phosphate; enzyme: Phosphatidylglycerophosphatase GEP4, mitochondrial (GEP4); EC 3.1.3.27
9. PG(16:0/16:0) + CDP-DG(15:1(9Z)/24:1(9Z)) => Cytidine monophosphate + Hydrogen Ion + CL(10:0/15:0/15:1(9Z)/24:1(9Z)); enzyme: Cardiolipin synthase (CMP-forming) (CRD1); EC 2.7.8.41
10. CL(10:0/15:0/15:1(9Z)/24:1(9Z)) => CL(10:0/15:0/15:1(9Z)/24:1(9Z)) (the change is not specified)
11. CL(10:0/15:0/15:1(9Z)/24:1(9Z)) => 1-MLCL(0:0/10:0/15:0/15:1(9Z)); enzyme: lipase Cldp1 (CENPK1137D_3078)
12. 1-MLCL(0:0/10:0/15:0/15:1(9Z)) => 2-MLCL(10:0/15:0/15:1(9Z)/0:0)
13. 2-MLCL(10:0/15:0/15:1(9Z)/0:0) => 2-MLCL(10:0/15:0/15:1(9Z)/0:0) (the change is not specified)
14. 2-MLCL(10:0/15:0/15:1(9Z)/0:0) => CL(10:0/15:0/15:1(9Z)/24:1(9Z)); enzyme: transacylase Taz1p (CENPK1137D_1833)

Proteins
Glycerol-3-phosphate O-acyltransferase 2 (GPT2, P36148); Glycerol-3-phosphate O-acyltransferase 1 (SCT1, P32784); acyl-CoA:lyso-phospholipid acyltransferase (ALE1, Q08548); Probable 1-acyl-sn-glycerol-3-phosphate acyltransferase (SLC1, P33333); Lipase 4 (TGL4, P36165); Lysophosphatidic acid:oleoyl-CoA acyltransferase 1 (LOA1, Q06508); Lipase 5 (TGL5, Q12043); CDP-diacylglycerol--glycerol-3-phosphate 3-phosphatidyltransferase (PGS1, P25578); Phosphatidate cytidylyltransferase, mitochondrial (TAM41, P53230); Phosphatidylglycerophosphatase GEP4, mitochondrial (GEP4, P38812); Protein UPS1, mitochondrial (UPS1, Q05776); Mitochondrial distribution and morphology protein 34 (MDM34, P53083); Phosphatidate cytidylyltransferase (CDS1, P38221); Mitochondrial distribution and morphology protein 35 (MDM35, O60200); Maintenance of mitochondrial morphology protein 1 (MMM1, P41800); Mitochondrial distribution and morphology protein 10 (MDM10, P18409); Mitochondrial distribution and morphology protein 12 (MDM12, Q92328); Cardiolipin synthase (CMP-forming) (CRD1, Q07560); lipase Cldp1 (CENPK1137D_3078, N1P9W4); transacylase Taz1p (CENPK1137D_1833, N1NWI7)

Metabolites
(2E)-Hexadecenoyl-CoA; 1-MLCL(0:0/10:0/15:0/15:1(9Z)); 1-palmitoylglycerol 3-phosphate; 2-MLCL(10:0/15:0/15:1(9Z)/0:0); CDP-DG(10:0/15:0); CDP-DG(15:1(9Z)/24:1(9Z)); CL(10:0/15:0/15:1(9Z)/24:1(9Z)); Coenzyme A; Cytidine monophosphate; Cytidine triphosphate; Glycerol 3-phosphate; Glycerone phosphate; Hydrogen Ion; NADP; NADPH; PA(10:0/15:0); PG(16:0/16:0); PGP(16:0/16:0); Palmityl-CoA; Phosphate; Pyrophosphate; Water

References
PMID 8196651, PMID 7961476, PMID 15210723, PMID 7476212, PMID 8789261, PMID 9169874, PMID 11544256, PMID 8196765, PMID 24374639, PMID 7608137, PMID 1332308, PMID 8972579, PMID 8203164

Pathway: Cardiolipin Biosynthesis CL(10:0/15:0/15:1(9Z)/24:1(9Z)) (SMP0003996, PW004794)